Nitrogen metabolism in Candidatus Vesicomyidisocius calyptogenae
Subsystem of KBase model GCF_000010405.1, a genome-scale metabolic model of Candidatus Vesicomyidisocius calyptogenae. It holds 3 reactions and 2 genes.
The model file names no subsystems; reactions are grouped by the subsystem or pathway that their identifiers have in BiGG, VMH, KEGG or MetaCyc, so a group may be only a fragment of its pathway.

1. ammonium-hydroxide:NADP+ oxidoreductase, EC 1.6.6.-, 1.7.1.15, 1.7.1.4
   3 NADH + 5 H+ + Nitrite -> 2 H2O + 3 NAD + NH3  (cytosol)
   Genes: COSY_RS03200

2. carbonate hydro-lyase (carbon-dioxide-forming), EC 4.2.1.1
   H+ + H2CO3 <-> H2O + CO2  (cytosol)
   Genes: COSY_RS04450
   KEGG R00132

3. Nitrite reductase (NAD(P)H), EC 1.7.1.4
   3 NADPH + 5 H+ + Nitrite -> 2 H2O + 3 NADP + NH3  (cytosol)
   Genes: COSY_RS03200